A KEGG organism pathway
Organism: Streptococcus iniae SF1 (Prokaryotes > Bacteria > Bacilli > Streptococcus)
Genes are placed on KEGG's reference pathway by orthology. The organism may not use every step.

Genes
  K710_0024: 16S ribosomal RNA [K01977]
  K710_0027: 23S ribosomal RNA [K01980]
  K710_0028: 5S ribosomal RNA [K01985]
  K710_0078: 30S ribosomal protein S10 [K02946]
  K710_0079: 50S ribosomal protein L3 [K02906]
  K710_0080: 50S ribosomal protein L4 [K02926]
  K710_0081: ribosomal protein L23 [K02892]
  K710_0082: ribosomal protein L2 [K02886]
  K710_0083: 30S ribosomal protein S19 [K02965]
  K710_0084: 50S ribosomal protein L22 [K02890]
  K710_0085: ribosomal protein S3 [K02982]
  K710_0086: 50S ribosomal protein L16 [K02878]
  K710_0087: 50S ribosomal protein L29 [K02904]
  K710_0088: 30S ribosomal protein S17 [K02961]
  K710_0089: 50S ribosomal protein L14 [K02874]
  K710_0090: ribosomal protein L24 [K02895]
  K710_0091: 50S ribosomal protein L5 [K02931]
  K710_0092: 30S ribosomal protein S14 [K02954]
  K710_0093: ribosomal protein S8 [K02994]
  K710_0094: 50S ribosomal protein L6 [K02933]
  K710_0095: ribosomal protein L18 [K02881]
  K710_0096: ribosomal protein S5 [K02988]
  K710_0097: 50S ribosomal protein L30 [K02907]
  K710_0098: 50S ribosomal protein L15 [K02876]
  K710_0104: 50S ribosomal protein L36 [K02919]
  K710_0105: 30S ribosomal protein S13 [K02952]
  K710_0106: 30S ribosomal protein S11 [K02948]
  K710_0108: 50S ribosomal protein L17 [K02879]
  K710_0313: 30S ribosomal protein S15 [K02956]
  K710_0349: ribosomal protein L13 [K02871]
  K710_0350: 30S ribosomal protein S9 [K02996]
  K710_0387: 16S ribosomal RNA [K01977]
  K710_0390: 23S ribosomal RNA [K01980]
  K710_0391: 5S ribosomal RNA [K01985]
  K710_0414: ribosomal protein L28 [K02902]
  K710_0442: 16S ribosomal RNA [K01977]
  K710_0445: 23S ribosomal RNA [K01980]
  K710_0446: 5S ribosomal RNA [K01985]
  K710_0868: 30S ribosomal protein S1 [K02945]
  K710_0985: 30S ribosomal protein S20 [K02968]
  K710_1141: RplL [K02935]
  K710_1142: ribosomal protein L10 [K02864]
  K710_1189: 30S ribosomal protein S16 [K02959]
  K710_1199: 50S ribosomal protein L27 [K02899]
  K710_1201: 50S ribosomal protein L21 [K02888]
  K710_1219: ribosomal protein L20 [K02887]
  K710_1220: ribosomal protein L35 [K02916]
  K710_1248: 30S ribosomal protein S21 [K02970]
  K710_1302: acetylglutamate kinase [K02884]
  K710_1315: ribosomal protein L31 [K02909]
  K710_1464: 50S ribosomal protein L33 [K02913]
  K710_1491: ribosomal protein L1 [K02863]
  K710_1492: 50S ribosomal protein L11 [K02867]
  K710_1596: 30S ribosomal protein S9 [K02996]
  K710_1597: ribosomal protein L13 [K02871]
  K710_1635: 5S ribosomal RNA [K01985]
  K710_1636: 23S ribosomal RNA [K01980]
  K710_1638: 16S ribosomal RNA [K01977]
  K710_1818: 30S ribosomal protein S18 [K02963]
  K710_1820: ribosomal protein S6 [K02990]
  K710_1892: ribosomal protein S14p/S29e [K02954]
  K710_1912: 30S ribosomal protein S7 [K02992]
  K710_1913: ribosomal protein S12 [K02950]
  K710_1947: ribosomal protein L34 [K02914]
  K710_2051: 50S ribosomal protein L33 [K02913]
  K710_2123: ribosomal protein S2 [K02967]
  K710_2164: 50S ribosomal protein L32 [K02911]
  K710_2165: 50S ribosomal protein L33 [K02913]
  K710_2181: 30S ribosomal protein S4 [K02986]
  K710_2184: ribosomal protein L9 [K02939]

Name of this pathway: Ribosome - Streptococcus iniae SF1
KEGG pathway sik03010
Class: Genetic Information Processing > Translation
